# Methane metabolism - Nitratidesulfovibrio vulgaris Hildenborough
KEGG pathway dvu00680
Organism: Nitratidesulfovibrio vulgaris Hildenborough (Prokaryotes > Bacteria > Thermodesulfobacteriota > Nitratidesulfovibrio)
Derived from the reference map by orthology, which does not show that the pathway is active here.
Class: Metabolism > Energy metabolism

Methane is metabolized principally by methanotrophs and methanogens in the global carbon cycle. Methanotrophs consume methane as the only source of carbon, while methanogens produce methane as a metabolic byproduct. Methylotrophs, which are microorganisms that can obtain energy for growth by oxidizing one-carbon compounds, such as methanol and methane, are situated between methanotrophs and methanogens. Methanogens can obtain energy for growth by converting a limited number of substrates to methane under anaerobic conditions. Three types of methanogenic pathways are known: CO2 to methane, methanol to methane, and acetate to methane. Methanogens use 2-mercaptoethanesulfonate (CoM; coenzyme M) as the terminal methyl carrier in methanogenesis and have four enzymes for CoM biosynthesis. Coenzyme B-Coenzyme M heterodisulfide reductase (Hdr), requiring for the final reaction steps of methanogenic pathway, is divided into two types: cytoplasmic HdrABC in most methanogens and membrane-bound HdrED in Methanosarcina species. In methanotrophs and methyltrophs methane is oxidized to form formaldehyde, which is at the diverging point for further oxidation to CO2 for energy source and assimilation for biosynthesis. There are three pathways that convert formaldehyde to C2 or C3 compounds: serine pathway, ribulose monophosphate pathway, and xylulose monophosphate pathway. The first two pathways are found in prokaryotes and the third is found in yeast. As a special case of methylotrophs, various amines can be used as carbon sources in trimethylamine metabolism.

## Formaldehyde assimilation, serine pathway (module M00346, partly present)
Step 1: Glycine => L-Serine. 5,10-Methylenetetrahydrofolate + Glycine + H2O <=> Tetrahydrofolate + L-Serine (R00945, EC 2.1.2.1). Catalysed by glycine hydroxymethyltransferase: glyA (DVU_1203).
Step 2: L-Serine => Hydroxypyruvate. L-Serine + Glyoxylate <=> Hydroxypyruvate + Glycine (R00588, EC 2.6.1.45). Catalysed by alanine-glyoxylate transaminase / serine-glyoxylate transaminase / serine-pyruvate transaminase: DVU_3121.
Step 3: Hydroxypyruvate => D-Glycerate. D-Glycerate + NAD+ <=> Hydroxypyruvate + NADH + H+ (R01388, EC 1.1.1.29). Catalysed by glycerate dehydrogenase: DVU_1412.
Step 4: D-Glycerate => 2-Phospho-D-glycerate. D-Glycerate + ATP <=> 2-Phospho-D-glycerate + ADP (R08572, EC 2.7.1.165). Catalysed by glycerate 2-kinase: DVU_0765.
Step 5: 2-Phospho-D-glycerate <=> Phosphoenolpyruvate. 2-Phospho-D-glycerate <=> Phosphoenolpyruvate + H2O (R00658, EC 4.2.1.11). Catalysed by enolase 1/2/3: eno (DVU_0322).
Step 6: Phosphoenolpyruvate => Oxaloacetate. Reaction R00345. No gene is listed for this step.
Step 7: Oxaloacetate => (S)-Malate. Reaction R00342. No gene is listed for this step.
Step 8: (S)-Malate => L-Malyl-CoA. Reaction R01256. No gene is listed for this step.
Step 9: L-Malyl-CoA => Glyoxylate. Reaction R00473. No gene is listed for this step.
Step 10: Glyoxylate => Glycine. Reaction R00588 (DVU_3121), as in step 2 of module M00346.

## Formaldehyde assimilation, xylulose monophosphate pathway (module M00344, partly present)
Step 1: Formaldehyde => Glycerone. Reaction R01440. No gene is listed for this step.
Step 2: Glycerone => Glycerone phosphate. Reaction R01011. No gene is listed for this step.
Step 3: Glycerone phosphate <=> D-Fructose 1,6-bisphosphate. D-Fructose 1,6-bisphosphate <=> Glycerone phosphate + D-Glyceraldehyde 3-phosphate (R01068, EC 4.1.2.13). Catalysed by fructose-bisphosphate aldolase, class II: fba (DVU_2143); fructose-bisphosphate aldolase / 2-amino-3,7-dideoxy-D-threo-hept-6-ulosonate synthase: DVU_0460.
Step 4: D-Fructose 1,6-bisphosphate => D-Fructose 6-phosphate. D-Fructose 1,6-bisphosphate + H2O <=> D-Fructose 6-phosphate + Orthophosphate (R00762, EC 3.1.3.11). Catalysed by fructose-1,6-bisphosphatase II: glpX (DVU_1539); fructose-1,6-bisphosphatase I: fbp (DVU_1841).

## Further reactions
* CO2 => Formylmethanofuran. Formylmethanofuran + 2 Oxidized ferredoxin + H2O <=> Methanofuran + 2 Reduced ferredoxin + CO2 + 2 H+ (R03015, EC 1.2.7.12). Catalysed by formylmethanofuran dehydrogenase subunit E: DVU_0175.
* Coenzyme M 7-mercaptoheptanoylthreonine-phosphate heterodisulfide => Coenzyme B + Coenzyme M. Coenzyme B + Coenzyme M + 2 Oxidized ferredoxin <=> Coenzyme M 7-mercaptoheptanoylthreonine-phosphate heterodisulfide + 2 Reduced ferredoxin + 2 H+ (R11931, EC 1.8.7.3). Catalysed by heterodisulfide reductase subunit A2: hdrA (DVU_2402); heterodisulfide reductase subunit B2: hdrB (DVU_2403); heterodisulfide reductase subunit C2: hdrC (DVU_2404).
* Coenzyme M 7-mercaptoheptanoylthreonine-phosphate heterodisulfide => Coenzyme B + Coenzyme M. Coenzyme B + Coenzyme M + 2 Coenzyme F420 + 2 Reduced ferredoxin + 2 H+ <=> Coenzyme M 7-mercaptoheptanoylthreonine-phosphate heterodisulfide + 2 Reduced coenzyme F420 + 2 Oxidized ferredoxin (R11928, EC 1.8.98.4). Catalysed by heterodisulfide reductase subunit A2: hdrA; heterodisulfide reductase subunit B2: hdrB; heterodisulfide reductase subunit C2: hdrC.
* Coenzyme M 7-mercaptoheptanoylthreonine-phosphate heterodisulfide => Coenzyme B + Coenzyme M. Coenzyme B + Coenzyme M + 2 Reduced ferredoxin + 2 H+ <=> Coenzyme M 7-mercaptoheptanoylthreonine-phosphate heterodisulfide + 2 Oxidized ferredoxin + 2 Hydrogen (R11943, EC 1.8.98.5). Catalysed by heterodisulfide reductase subunit A2: hdrA; heterodisulfide reductase subunit B2: hdrB; heterodisulfide reductase subunit C2: hdrC.
* Coenzyme M 7-mercaptoheptanoylthreonine-phosphate heterodisulfide => Coenzyme B + Coenzyme M. Coenzyme B + Coenzyme M + 2 Reduced ferredoxin + 2 CO2 + 2 H+ <=> Coenzyme M 7-mercaptoheptanoylthreonine-phosphate heterodisulfide + 2 Oxidized ferredoxin + 2 Formate (R11944, EC 1.8.98.6). Catalysed by heterodisulfide reductase subunit A2: hdrA; heterodisulfide reductase subunit B2: hdrB; heterodisulfide reductase subunit C2: hdrC.
* Acetate <=> Acetyl phosphate. ATP + Acetate <=> ADP + Acetyl phosphate (R00315, EC 2.7.2.1). Catalysed by acetate kinase: ackA (DVU_3030).
* Acetyl phosphate <=> Acetyl-CoA. Acetyl-CoA + Orthophosphate <=> CoA + Acetyl phosphate (R00230, EC 2.3.1.8). Catalysed by phosphate acetyltransferase: pta (DVU_3029).
* Acetate <=> Acetyl-CoA. ATP + Acetate + CoA <=> AMP + Diphosphate + Acetyl-CoA (R00235, EC 6.2.1.1). Catalysed by acetyl-CoA synthetase: acs (DVU_0748), DVU_2250, DVU_2969.
* D-Fructose 6-phosphate => D-Fructose 1,6-bisphosphate. ATP + D-Fructose 6-phosphate <=> ADP + D-Fructose 1,6-bisphosphate (R00756, EC 2.7.1.11). Catalysed by 6-phosphofructokinase 1: pfkA (DVU_2061).
* 3-Phospho-D-glycerate => 3-Phosphonooxypyruvate. 3-Phospho-D-glycerate + NAD+ <=> 3-Phosphonooxypyruvate + NADH + H+ (R01513, EC 1.1.1.95). Catalysed by D-3-phosphoglycerate dehydrogenase / 2-oxoglutarate reductase: DVU_0339.
* CO2 <=> CO. CO + H2O + 2 Oxidized ferredoxin <=> CO2 + 2 Reduced ferredoxin + 2 H+ (R07157, EC 1.2.7.4). Catalysed by anaerobic carbon-monoxide dehydrogenase iron sulfur subunit: cooF (DVU_2293); anaerobic carbon-monoxide dehydrogenase catalytic subunit: cooS (DVU_2098).
* L-Serine => 5,10-Methylenetetrahydromethanopterin. L-Serine + 5,6,7,8-Tetrahydromethanopterin <=> 5,10-Methylenetetrahydromethanopterin + Glycine + H2O (R09099, EC 2.1.2.1). Catalysed by glycine hydroxymethyltransferase: glyA.
* 2-Phospho-D-glycerate <=> 3-Phospho-D-glycerate (R01518, EC 5.4.2.11, 5.4.2.12). Catalysed by 2,3-bisphosphoglycerate-dependent phosphoglycerate mutase: gpm (DVU_2935); 2,3-bisphosphoglycerate-independent phosphoglycerate mutase: gpmA (DVU_1619); 2,3-bisphosphoglycerate-independent phosphoglycerate mutase: DVU_0889.
* CO2 => Formate. Formate + NADP+ <=> CO2 + NADPH + H+ (R00134, EC 1.17.1.10). Catalysed by formate dehydrogenase (NADP+) beta subunit: DVU_1772.
* Formate => CO2. Formate + NAD+ <=> H+ + CO2 + NADH (R00519, EC 1.17.1.9). Catalysed by formate dehydrogenase major subunit: fdnG-1 (DVU_0587), fdnG-2 (DVU_2482), fdnG-3 (DVU_2812); formate dehydrogenase iron-sulfur subunit: DVU_0588, DVU_2481, DVU_2811.
* Formylmethanofuran => Formate. Formylmethanofuran + H2O <=> Formate + Methanofuran (R08060, EC 1.2.7.12). Catalysed by formylmethanofuran dehydrogenase subunit E: DVU_0175.
* Pyruvate => Phosphoenolpyruvate. ATP + Pyruvate + H2O <=> AMP + Phosphoenolpyruvate + Orthophosphate (R00199, EC 2.7.9.2). Catalysed by pyruvate, water dikinase: DVU_0152, DVU_0246, DVU_1833, DVU_2739, DVU_3214, DVU_3237.
